Valine, leucine and isoleucine degradation in an organism or community that the file does not name
Subsystem of 364 (emmaatlls/git_repository_emma), a genome-scale metabolic model of an organism or community that the file does not name. It holds 9 reactions and 13 genes.
The model file names no subsystems; reactions are grouped by the subsystem or pathway that their identifiers have in BiGG, VMH, KEGG or MetaCyc, so a group may be only a fragment of its pathway.

1. 3-hydroxyacyl-CoA dehydratase (3-hydroxyisobutyryl-CoA) (mitochondria) (ECOAH12), EC 4.2.1.17
   2-Methylprop-2-enoyl-CoA + H2O => (S)-3-Hydroxyisobutyryl-CoA  (cytosol)
   Genes: POLKBP_01358 or POLKBP_03757

2. 2 Methylprop 2 enoyl CoA  2 Methylbut 2 enoyl CoA (ECOAH9ir), EC 4.2.1.17
   Trans-2-Methylbut-2-enoyl-CoA + H2O => (S)-3-Hydroxy-2-methylbutyryl-CoA  (cytosol)
   Genes: POLKBP_01358 or POLKBP_03756 or POLKBP_03757

3. 3 hydroxyacyl CoA dehydrogenase  2 Methylacetoacetyl CoA (HACD9), EC 1.1.1.178, 1.1.1.35
   (S)-3-Hydroxy-2-methylbutyryl-CoA + NAD+ <=> 2-Methyl-3-acetoacetyl-CoA + H+ + NADH  (cytosol)
   Genes: POLKBP_01255 or POLKBP_03294

4. 2-Methylacetyl-CoA thiolase (MACCOAT), EC 2.3.1.16, 2.3.1.9
   2-Methyl-3-acetoacetyl-CoA + CoA => Acetyl-CoA + Propanoyl-CoA  (cytosol)
   Genes: POLKBP_01254 or POLKBP_03590

5. Methylcrotonoyl-CoA carboxylase (MCCC), EC 6.4.1.4
   3-Methylbut-2-enoyl-CoA + ATP + Bicarbonate => 3-Methylglutaconyl-CoA + ADP + H+ + Phosphate  (cytosol)
   Genes: POLKBP_03688 and POLKBP_03689

6. Methylglutaconyl-CoA hydratase (MGCH), EC 4.2.1.18
   3-Methylglutaconyl-CoA + H2O <=> Hydroxymethylglutaryl CoA  (cytosol)
   Genes: POLKBP_01341

7. 2-oxoisovalerate dehydrogenase (acylating; 4-methyl-2-oxopentaoate) (OIVD1r), EC 1.2.1.25
   4-Methyl-2-oxopentanoate + CoA + NAD+ <=> CO2 + Isovaleryl-CoA + NADH  (cytosol)
   Genes: POLKBP_03170 or (POLKBP_03170 and POLKBP_03172) or (POLKBP_03169 and POLKBP_03170 and POLKBP_03172)

8. 2-oxoisovalerate dehydrogenase (acylating; 3-methyl-2-oxobutanoate) (OIVD2), EC 1.2.1.25
   3-Methyl-2-oxobutanoate + CoA + NAD+ => CO2 + Isobutyryl-CoA + NADH  (cytosol)
   Genes: POLKBP_03170 or (POLKBP_03170 and POLKBP_03172) or (POLKBP_03169 and POLKBP_03170 and POLKBP_03172)

9. 2-oxoisovalerate dehydrogenase (acylating; 3-methyl-2-oxopentanoate) (OIVD3), EC 1.2.1.25
   (S)-3-Methyl-2-oxopentanoate + CoA + NAD+ => 2-Methylbutanoyl-CoA + CO2 + NADH  (cytosol)
   Genes: POLKBP_03170 or (POLKBP_03170 and POLKBP_03172) or (POLKBP_03169 and POLKBP_03170 and POLKBP_03172)